Pathway: Bacterial invasion of epithelial cells - Streptococcus pneumoniae Taiwan19F-14 (serotype 19F)
KEGG pathway snt05100
Organism: Streptococcus pneumoniae Taiwan19F-14 (serotype 19F) (Prokaryotes > Bacteria > Bacilli > Streptococcus)
The steps and any description are KEGG's general ones. This genome's genes are matched to them by orthology.
Class: Human Diseases > Infectious disease: bacterial

Genes:
* SPT_1752: cell wall surface anchor family protein [K13925]
* SPT_1057: hypothetical protein [K13734]
